# Amino sugar and nucleotide sugar metabolism - Acinetobacter baumannii AB030
KEGG pathway abau00520
Organism: Acinetobacter baumannii AB030 (Prokaryotes > Bacteria > other Gammaproteobacteria > Acinetobacter)
Genes are placed on KEGG's reference pathway by orthology. The organism may not use every step.
Class: Metabolism > Glycan biosynthesis and metabolism

[UDP-MurNAc biosynthesis, Fru-6P => UDP-MurNAc (module M00995, complete in this genome)]
Step 1: D-Fructose 6-phosphate => D-Glucosamine 6-phosphate. L-Glutamine + D-Fructose 6-phosphate <=> L-Glutamate + D-Glucosamine 6-phosphate (R00768, EC 2.6.1.16). Catalysed by glutamine---fructose-6-phosphate transaminase (isomerizing): IX87_14025.
Step 2: D-Glucosamine 6-phosphate <=> alpha-D-Glucosamine 1-phosphate. alpha-D-Glucosamine 1-phosphate <=> D-Glucosamine 6-phosphate (R02060, EC 5.4.2.10). Catalysed by phosphoglucosamine mutase: IX87_13170, glmM (IX87_13615).
Step 3: alpha-D-Glucosamine 1-phosphate => N-Acetyl-alpha-D-glucosamine 1-phosphate. Acetyl-CoA + alpha-D-Glucosamine 1-phosphate <=> CoA + N-Acetyl-alpha-D-glucosamine 1-phosphate (R05332, EC 2.3.1.157). Catalysed by bifunctional UDP-N-acetylglucosamine pyrophosphorylase / glucosamine-1-phosphate N-acetyltransferase: glmU (IX87_14020).
Step 4: N-Acetyl-alpha-D-glucosamine 1-phosphate => UDP-N-acetyl-alpha-D-glucosamine. UTP + N-Acetyl-alpha-D-glucosamine 1-phosphate <=> Diphosphate + UDP-N-acetyl-alpha-D-glucosamine (R00416, EC 2.7.7.23). Catalysed by bifunctional UDP-N-acetylglucosamine pyrophosphorylase / glucosamine-1-phosphate N-acetyltransferase: glmU.
Step 5: UDP-N-acetyl-alpha-D-glucosamine => UDP-N-acetyl-3-(1-carboxyvinyl)-D-glucosamine. Phosphoenolpyruvate + UDP-N-acetyl-alpha-D-glucosamine <=> UDP-N-acetyl-3-(1-carboxyvinyl)-D-glucosamine + Orthophosphate (R00660, EC 2.5.1.7). Catalysed by UDP-N-acetylglucosamine 1-carboxyvinyltransferase: IX87_17660.
Step 6: UDP-N-acetyl-3-(1-carboxyvinyl)-D-glucosamine => UDP-N-acetylmuramate. UDP-N-acetylmuramate + NAD+ <=> UDP-N-acetyl-3-(1-carboxyvinyl)-D-glucosamine + NADH + H+ (R03191, EC 1.3.1.98). Catalysed by UDP-N-acetylmuramate dehydrogenase: IX87_06200. Alternatively: UDP-N-acetylmuramate + NADP+ <=> UDP-N-acetyl-3-(1-carboxyvinyl)-D-glucosamine + NADPH + H+ (R03192, EC 1.3.1.98). Catalysed by UDP-N-acetylmuramate dehydrogenase: IX87_06200.

[UDP-MurNAc biosynthesis, anhMurNAc => UDP-MurNAc (module M00996, complete in this genome)]
Step 1: 1,6-Anhydro-N-acetyl-beta-muramate => N-Acetylmuramic acid 6-phosphate. ATP + 1,6-Anhydro-N-acetyl-beta-muramate + H2O <=> ADP + N-Acetylmuramic acid 6-phosphate (R12755, EC 2.7.1.170). Catalysed by anhydro-N-acetylmuramic acid kinase: IX87_14385.
Step 2: N-Acetylmuramic acid 6-phosphate => N-Acetylmuramate. N-Acetylmuramic acid 6-phosphate + H2O <=> N-Acetylmuramate + Orthophosphate (R11785, EC 3.1.3.105). Catalysed by N-acetyl-D-muramate 6-phosphate phosphatase: IX87_14755.
Step 3: N-Acetylmuramate => N-Acetylmuramic acid alpha-1-phosphate. N-Acetylmuramate + ATP <=> N-Acetylmuramic acid alpha-1-phosphate + ADP (R11024, EC 2.7.1.221). Catalysed by N-acetylmuramate 1-kinase: IX87_02380.
Step 4: N-Acetylmuramic acid alpha-1-phosphate => UDP-N-acetylmuramate. N-Acetylmuramic acid alpha-1-phosphate + UTP <=> UDP-N-acetylmuramate + Diphosphate (R11025, EC 2.7.7.99). Catalysed by N-acetyl-alpha-D-muramate 1-phosphate uridylyltransferase: IX87_02375.

[UDP-Glc biosynthesis, Glc => UDP-Glc (module M00549, partly present)]
Step 1: alpha-D-Glucose => alpha-D-Glucose 6-phosphate. Reaction R01786 or R02189. No gene is listed for this step.
Step 2: alpha-D-Glucose 6-phosphate <=> D-Glucose 1-phosphate. D-Glucose 1-phosphate <=> alpha-D-Glucose 6-phosphate (R00959, EC 5.4.2.2). Catalysed by phosphomannomutase / phosphoglucomutase: IX87_01720.
Step 3: D-Glucose 1-phosphate <=> UDP-glucose. UTP + D-Glucose 1-phosphate <=> Diphosphate + UDP-glucose (R00289, EC 2.7.7.9). Catalysed by UTP--glucose-1-phosphate uridylyltransferase: IX87_14925.

[Further reactions]
- UDP-glucose => UDP-glucuronate. UDP-glucose + H2O + 2 NAD+ <=> UDP-glucuronate + 2 NADH + 2 H+ (R00286, EC 1.1.1.22). Catalysed by UDPglucose 6-dehydrogenase: IX87_14930.
- D-Mannose 6-phosphate <=> D-Mannose 1-phosphate (R01818, EC 5.4.2.8). Catalysed by phosphomannomutase: IX87_14945; phosphomannomutase / phosphoglucomutase: IX87_01720.
- UDP-glucose <=> UDP-alpha-D-galactose (R00291, EC 5.1.3.2). Catalysed by UDP-glucose 4-epimerase: IX87_14940, IX87_21750.
- UDP-N-acetyl-alpha-D-glucosamine <=> UDP-N-acetyl-D-galactosamine (R00418, EC 5.1.3.7). Catalysed by UDP-N-acetylglucosamine/UDP-N-acetyl-alpha-D-glucosaminouronate 4-epimerase: IX87_14855.
- UDP-N-acetyl-alpha-D-glucosamine <=> UDP-N-acetyl-D-mannosamine (R00420, EC 5.1.3.14). Catalysed by UDP-N-acetylglucosamine 2-epimerase (non-hydrolysing): IX87_09115.
- N-Acetyl-D-glucosamine => N-Acetyl-alpha-D-glucosamine 1-phosphate. N-Acetyl-D-glucosamine + ATP <=> N-Acetyl-alpha-D-glucosamine 1-phosphate + ADP (R08968, EC 2.7.1.162, 2.7.1.-). Catalysed by N-acetylmuramate 1-kinase: IX87_02380.
- Chitobiose => N-Acetyl-D-glucosamine. Chitobiose + H2O <=> 2 N-Acetyl-D-glucosamine (R00022, EC 3.2.1.52). Catalysed by beta-N-acetylhexosaminidase: IX87_17065, IX87_19925.
- alpha-D-Glucose 6-phosphate <=> beta-D-Fructose 6-phosphate (R02740, EC 5.3.1.9). Catalysed by glucose-6-phosphate isomerase: IX87_14935.
- alpha-D-Glucose 6-phosphate <=> D-Fructose 6-phosphate (R13199, EC 5.3.1.9). Catalysed by glucose-6-phosphate isomerase: IX87_14935.

[Modules complete in this genome]
- UDP-GlcNAc biosynthesis, prokaryotes, Fru-6P => UDP-GlcNAc (M00909)
- UDP-MurNAc biosynthesis, Fru-6P => UDP-MurNAc (M00995)
- UDP-MurNAc biosynthesis, anhMurNAc => UDP-MurNAc (M00996)
